One subsystem of 1496.3067.PATRIC.KEGGprot.bhi (csbl/cdifficile_diet_interactions), a genome-scale metabolic model of an organism or community that the file does not name: 5 reactions and 5 genes.
The model file names no subsystems; reactions are grouped by the subsystem or pathway that their identifiers have in BiGG, VMH, KEGG or MetaCyc, so a group may be only a fragment of its pathway.
Gene identifiers with a prefix, such as noa:BKM31_32915, appear to be sequence matches in KEGG and can belong to other species.

reaction | equation | compartment | EC | gene rule | PMID
(R)-Prunasin beta-D-glucohydrolase | H2O + (R)-Prunasin <-> Mandelonitrile + ALPHA-D-GLUCOSE | cytosol | 3.2.1.118 | noa:BKM31_32915 or now:GBF35_11770 | -
amygdalin beta-glucosidase | (R)-Prunasin + ALPHA-D-GLUCOSE <-> (R)-Amygdalin + H2O | cytosol | 3.2.1.117 | noa:BKM31_32915 or now:GBF35_11770 | -
alpha-Aminopropiononitrile aminohydrolase | alpha-Aminopropiononitrile + 2 H2O + H+ <-> NH3 + D-Alanine | cytosol | 3.5.5.1 | lrs:PX52LOC_04805 or cdf:CD630_28420 | -
gamma-Amino-gamma-cyanobutanoate aminohydrolase | 4-Amino-4-cyanobutanoic acid + 2 H2O <-> NH3 + D-Glutamate | cytosol | 3.5.5.1 | lrs:PX52LOC_04805 or cdf:CD630_28420 | -
(5-Glutamyl)-peptide:amino-acid 5-glutamyltransferase | L-3-Cyanoalanine + L-Glutamate <-> gamma-Glutamyl-beta-cyanoalanine + H2O | cytosol | 2.3.2.2 | cdf:CD630_15340 | -

Genes: noa:BKM31_32915, now:GBF35_11770, lrs:PX52LOC_04805, cdf:CD630_28420, cdf:CD630_15340

Subsystem: Cyanoamino acid metabolism